EMBL GEMs Bacteroides salanitronis DSM 18170: Xylan Metabolism
Organism: Bacteroides salanitronis DSM 18170
6 reactions and 3 genes.
The model file names no subsystems; reactions are grouped by the subsystem or pathway that their identifiers have in BiGG, VMH, KEGG or MetaCyc, so a group may be only a fragment of its pathway.

- H2O + Xylan (4 backbone units, 1 glcur side chain) ⇌ D-Glucuronate + Xylotetraose in the cytosol. Alpha-glucuronidase, de-branching xylan, no gene assigned.
- 3 H2O + Xylotetraose ⇌ 4 D-Xylose in the cytosol. Exo-xylosidase, encoded by WP_013617902.1 or WP_013618079.1.
- 2 H2O + Xylotriose ⇌ 3 D-Xylose in the cytosol. Exo-xylosidase, encoded by WP_013617902.1 or WP_013618079.1.
- H2O + Xylobiose ⇌ 2 D-Xylose in the cytosol. Exo-xylosidase, encoded by WP_013617902.1 or WP_013618079.1.
- H2O + Xylan (12 backbone units, 3 glcur side chain) → Xylan (4 backbone units, 1 glcur side chain) + Xylan (8 backbone units, 2 glcur side chain) in the extracellular space. Xylanase (endo-acting) (extracellular), encoded by WP_013618705.1.
- H2O + Xylan (8 backbone units, 2 glcur side chain) → 2 Xylan (4 backbone units, 1 glcur side chain) in the extracellular space. Xylanase (endo-acting) (extracellular), encoded by WP_013618705.1.